# Cardiolipin Biosynthesis CL(20:3(11Z,14Z,17Z)/22:6(4Z,7Z,10Z,13Z,16Z,19Z)/16:1(9Z)/20:5(5Z,8Z,11Z,14Z,17Z)) (SMP0343499)

Organism: Mus musculus
Category: Metabolite Pathway / Metabolic

## Summary
Cardiolipin (CL) is an important component of the inner mitochondrial membrane where it constitutes about 20% of the total lipid composition. It is essential for the optimal function of numerous enzymes that are involved in mitochondrial energy metabolism (Wikipedia). Cardiolipin biosynthesis occurs mainly in the mitochondria, but there also exists an alternative synthesis route for CDP-diacylglycerol that takes place in the endoplasmic reticulum. This second route may supplement this pathway. All membrane-localized enzymes are coloured dark green in the image. First, dihydroxyacetone phosphate (or glycerone phosphate) from glycolysis is used by the cytosolic enzyme glycerol-3-phosphate dehydrogenase [NAD(+)] to synthesize sn-glycerol 3-phosphate. Second, the mitochondrial outer membrane enzyme glycerol-3-phosphate acyltransferase esterifies an acyl-group to the sn-1 position of sn-glycerol 3-phosphate to form 1-acyl-sn-glycerol 3-phosphate (lysophosphatidic acid or LPA). Third, the enzyme 1-acyl-sn-glycerol-3-phosphate acyltransferase converts LPA into phosphatidic acid (PA or 1,2-diacyl-sn-glycerol 3-phosphate) by esterifying an acyl-group to the sn-2 position of the glycerol backbone. PA is then transferred to the inner mitochondrial membrane to continue cardiolipin synthesis. Fourth, magnesium-dependent phosphatidate cytidylyltransferase catalyzes the conversion of PA into CDP-diacylglycerol. Fifth, CDP-diacylglycerol--glycerol-3-phosphate 3-phosphatidyltransferase synthesizes phosphatidylglycerophosphate (PGP). Sixth, phosphatidylglycerophosphatase and protein-tyrosine phosphatase dephosphorylates PGP to form phosphatidylglycerol (PG). Last, cardiolipin synthase catalyzes the synthesis of cardiolipin by transferring a phosphatidyl group from a second CDP-diacylglycerol to PG. It requires a divalent metal cation cofactor.

## Proteins
Glycerol-3-phosphate dehydrogenase [NAD(+)], cytoplasmic (Gpd1, P13707); Glycerol-3-phosphate dehydrogenase [NAD(+)], cytoplasmic (Gpd1, Q5DTS5); 1-Acyl-sn-glycerol-3-phosphate acyltransferase epsilon (Agpat5, Q9D1E8); 1-acyl-sn-glycerol-3-phosphate acyltransferase epsilon (Agpat5, Q8CGN6); Phosphatidate cytidylyltransferase 2 (Cds2, Q99L43); Phosphatidate cytidylyltransferase 2 (Cds2, Q6NSU1); CDP-diacylglycerol--glycerol-3-phosphate 3-phosphatidyltransferase, mitochondrial (Pgs1, Q8BHF7); CDP-diacylglycerol--glycerol-3-phosphate 3-phosphatidyltransferase, mitochondrial (Pgs1, Q8R4R7); Phosphatidylglycerophosphatase and protein-tyrosine phosphatase 1 (Ptpmt1, Q66GT5); Phosphatidylglycerophosphatase and protein-tyrosine phosphatase 1 (Ptpmt1, Q9D622); Glycerol-3-phosphate acyltransferase; Cardiolipin synthase

## Genes in the diagram
Gpam, Crls1

## Metabolites
CDP-DG(16:1(9Z)/20:5(5Z,8Z,11Z,14Z,17Z)); Coenzyme A; Cytidine monophosphate; Cytidine triphosphate; Dihydroxyacetone phosphate; Docosahexaenoyl-CoA; Eicosatrienoyl-CoA; Glycerol 3-phosphate; Hydrogen Ion; NAD; NADH; PG(16:0/16:0); Phosphate; Pyrophosphate; Water

## Reactions among these elements
1. Dihydroxyacetone phosphate + NADH => Glycerol 3-phosphate + NAD; enzyme: Glycerol-3-phosphate dehydrogenase [NAD(+)], cytoplasmic (Gpd1)

## References
PMID 3027100, PMID 3755721, PMID 3015943, PMID 1721057, PMID 16682971, PMID 16141072